One subsystem of 43771.9 (emmamglass/Bacterial_Pathogens_GENRE_Database), a genome-scale metabolic model of Corynebacterium urealyticum: 10 reactions and 10 genes.
The model file names no subsystems; reactions are grouped by the subsystem or pathway that their identifiers have in BiGG, VMH, KEGG or MetaCyc, so a group may be only a fragment of its pathway.
Gene identifiers with a prefix, such as cur:cu0377, appear to be sequence matches in KEGG and can belong to other species.

reaction | equation | compartment | EC | gene rule | PMID
Hydroxymethylpyrimidine Kinase (Phosphorylating) | Toxopyrimidine + ATP <=> ADP + H+ + 4-Amino-5-phosphomethyl-2-methylpyrimidine | cytosol | 2.7.1.49 | cur:cu0377 | -
Hydroxymethylpyrimidine Phosphokinase | 4-Amino-5-phosphomethyl-2-methylpyrimidine + ATP <=> 4-Amino-2-methyl-5-diphosphomethylpyrimidine + ADP | cytosol | 2.7.4.7 | cur:cu0377 | -
Tmp-Ppase | 4-Methyl-5--2-phosphoethyl-thiazole + H+ + 4-Amino-2-methyl-5-diphosphomethylpyrimidine <=> Thiamine phosphate + PPi | cytosol | 2.5.1.3 | cua:CU7111_1086 | -
Rxnqt-4191.D | H2O + Thiamine phosphate => Thiamin + Phosphate + H+ | cytosol | 3.1.3.-, 3.1.3.100, 3.1.3.2 | llm:llmg_1854 or cur:cu0489 or psuu:Psuf_007680 | -
Thiamin Diphosphate Phosphohydrolase | H2O + TPP <=> Phosphate + H+ + Thiamine phosphate | cytosol | 3.6.1.15 | cur:cu0489 or psuu:Psuf_007680 | -
ATP:thiamin-phosphate phosphotransferase | ATP + Thiamine phosphate => ADP + TPP | cytosol | 2.7.4.16 | cur:cu0780 | -
1-Deoxy-D-Xylulose-5-Phosphate Synthase | Pyruvate + H+ + Glyceraldehyde3-phosphate => 1-deoxy-D-xylulose5-phosphate + CO2 | cytosol | 2.2.1.7 | cur:cu0909 | -
glycine oxidase | Glycine => Iminoglycine + 2 H+ | cytosol | 1.4.3.19 | cur:cu1106 | -
rxn02485 | Toxopyrimidine => AIR | cytosol | - | cur:cu1103 | -
Hydroxyethylthiazole Kinase | 4-Methyl-5--2-hydroxyethyl-thiazole + ATP <=> ADP + H+ + 4-Methyl-5--2-phosphoethyl-thiazole | cytosol | 2.7.1.50 | aad:TC41_2033 | -

Subsystem: Thiamine metabolism